One subsystem of SRR9205708.asm1 (Gibbons-Lab/2021_microbiome_course_data), a genome-scale metabolic model of an organism or community that the file does not name: 7 reactions.
The model file names no subsystems; reactions are grouped by the subsystem or pathway that their identifiers have in BiGG, VMH, KEGG or MetaCyc, so a group may be only a fragment of its pathway.

1. 4 Aminobenzoate mitochondrial transport via diffusion
   4-Aminobenzoate [cytosol] <=> 4-Aminobenzoate [extracellular space]

2. Acetamide transport, extracellular
   Acetamide [extracellular space] => Acetamide [cytosol]

3. AM2Et
   2-Aminoethylphosphonate [extracellular space] => 2-Aminoethylphosphonate [cytosol]

4. Release of biotin across the basolatral membrane
   Biotin [cytosol] <=> Biotin [extracellular space]

5. DH23t
   2,3-Dihydroxybenzoate [cytosol] + H+ [cytosol] => 2,3-dihydroxybenzoate [extracellular space]

6. DHPt
   4,5-dihydroxy-2,3-pentanedione [cytosol] => 4,5-dihydroxy-2,3-pentanedione [extracellular space]

7. IBTOLt
   Isobutanol [cytosol] => Isobutanol [extracellular space]

Subsystem: Transport of unknown mechanism